# Cardiolipin Biosynthesis CL(16:1(9Z)/22:5(7Z,10Z,13Z,16Z,19Z)/18:1(9Z)/22:5(4Z,7Z,10Z,13Z,16Z)) (SMP0093332, PW094353)

Organism: Rattus norvegicus
Category: Metabolic

## Summary
Cardiolipin (CL) is an important component of the inner mitochondrial membrane where it constitutes about 20% of the total lipid composition. It is essential for the optimal function of numerous enzymes that are involved in mitochondrial energy metabolism (Wikipedia). Cardiolipin biosynthesis occurs mainly in the mitochondria, but there also exists an alternative synthesis route for CDP-diacylglycerol that takes place in the endoplasmic reticulum. This second route may supplement this pathway. All membrane-localized enzymes are coloured dark green in the image. First, dihydroxyacetone phosphate (or glycerone phosphate) from glycolysis is used by the cytosolic enzyme glycerol-3-phosphate dehydrogenase [NAD(+)] to synthesize sn-glycerol 3-phosphate. Second, the mitochondrial outer membrane enzyme glycerol-3-phosphate acyltransferase esterifies an acyl-group to the sn-1 position of sn-glycerol 3-phosphate to form 1-acyl-sn-glycerol 3-phosphate (lysophosphatidic acid or LPA). Third, the enzyme 1-acyl-sn-glycerol-3-phosphate acyltransferase converts LPA into phosphatidic acid (PA or 1,2-diacyl-sn-glycerol 3-phosphate) by esterifying an acyl-group to the sn-2 position of the glycerol backbone. PA is then transferred to the inner mitochondrial membrane to continue cardiolipin synthesis. Fourth, magnesium-dependent phosphatidate cytidylyltransferase catalyzes the conversion of PA into CDP-diacylglycerol. Fifth, CDP-diacylglycerol--glycerol-3-phosphate 3-phosphatidyltransferase synthesizes phosphatidylglycerophosphate (PGP). Sixth, phosphatidylglycerophosphatase and protein-tyrosine phosphatase dephosphorylates PGP to form phosphatidylglycerol (PG). Last, cardiolipin synthase catalyzes the synthesis of cardiolipin by transferring a phosphatidyl group from a second CDP-diacylglycerol to PG. It requires a divalent metal cation cofactor.

## Proteins
Phosphatidate cytidylyltransferase (Cds2, G3V8W2); Phosphatidylglycerophosphatase and protein-tyrosine phosphatase 1 (Ptpmt1, G3V7B6); CDP-diacylglycerol--glycerol-3-phosphate 3-phosphatidyltransferase (Pgs1, D4A5W8); Cardiolipin synthase (CMP-forming) (Crls1, Q5U2V5); Glycerol-3-phosphate dehydrogenase [NAD(+)] (Gpd1l, D3ZAP9); Glycerol-3-phosphate acyltransferase 2, mitochondrial (Gpat2, D3ZI76); 1-acylglycerol-3-phosphate O-acyltransferase 1

## Metabolites
CDP-DG(16:1(9Z)/22:5(7Z,10Z,13Z,16Z,19Z)); CDP-DG(18:1(9Z)/22:5(4Z,7Z,10Z,13Z,16Z)); CL(16:1(9Z)/22:5(7Z,10Z,13Z,16Z,19Z)/18:1(9Z)/22:5(4Z,7Z,10Z,13Z,16Z)); Clupanodonoyl-CoA; Coenzyme A; Cytidine monophosphate; Cytidine triphosphate; Dihydroxyacetone phosphate; Glycerol 3-phosphate; Hydrogen Ion; LPA(16:1(9Z)/0:0); NAD; NADH; PA(16:1(9Z)/22:5(7Z,10Z,13Z,16Z,19Z)); PG(16:1(9Z)/22:5(7Z,10Z,13Z,16Z,19Z)); PGP(16:1(9Z)/22:5(7Z,10Z,13Z,16Z,19Z)); Palmitoleyl-CoA; Phosphate; Pyrophosphate; Water

## Reactions and transport
1. NADH + Dihydroxyacetone phosphate + Hydrogen Ion => NAD + Glycerol 3-phosphate; catalyst: Glycerol-3-phosphate dehydrogenase [NAD(+)], cytoplasmic (Gpd1l)
2. Palmitoleyl-CoA + Glycerol 3-phosphate => Coenzyme A + LPA(16:1(9Z)/0:0); catalyst: Glycerol-3-phosphate acyltransferase 2, mitochondrial (Gpat2)
3. Clupanodonoyl-CoA + LPA(16:1(9Z)/0:0) => Coenzyme A + PA(16:1(9Z)/22:5(7Z,10Z,13Z,16Z,19Z)); catalyst: 1-acylglycerol-3-phosphate O-acyltransferase 1
4. Transport: PA(16:1(9Z)/22:5(7Z,10Z,13Z,16Z,19Z)) [Mitochondrial Outer Membrane] => PA(16:1(9Z)/22:5(7Z,10Z,13Z,16Z,19Z)) [Mitochondrial Inner Membrane]
5. PA(16:1(9Z)/22:5(7Z,10Z,13Z,16Z,19Z)) + Cytidine triphosphate => Pyrophosphate + CDP-DG(16:1(9Z)/22:5(7Z,10Z,13Z,16Z,19Z)); catalyst: Phosphatidate cytidylyltransferase (Cds2); EC 2.7.7.41
6. Glycerol 3-phosphate + CDP-DG(16:1(9Z)/22:5(7Z,10Z,13Z,16Z,19Z)) => Cytidine monophosphate + PGP(16:1(9Z)/22:5(7Z,10Z,13Z,16Z,19Z)); catalyst: CDP-diacylglycerol--glycerol-3-phosphate 3-phosphatidyltransferase (Pgs1); EC 2.7.8.5
7. PGP(16:1(9Z)/22:5(7Z,10Z,13Z,16Z,19Z)) + Water => PG(16:1(9Z)/22:5(7Z,10Z,13Z,16Z,19Z)) + Phosphate; catalyst: Phosphatidylglycerophosphatase and protein-tyrosine phosphatase 1 (Ptpmt1)
8. CDP-DG(18:1(9Z)/22:5(4Z,7Z,10Z,13Z,16Z)) + PG(16:1(9Z)/22:5(7Z,10Z,13Z,16Z,19Z)) => Cytidine monophosphate + CL(16:1(9Z)/22:5(7Z,10Z,13Z,16Z,19Z)/18:1(9Z)/22:5(4Z,7Z,10Z,13Z,16Z)); catalyst: Cardiolipin synthase (CMP-forming) (Crls1)

## Linked pathways
Glycolysis via Dihydroxyacetone phosphate